lane122s000520_bin.1.p (franciscozorrilla/soil_auxo): Glycerolipid metabolism
Organism: an organism or community that the file does not name
3 reactions and 5 genes.
The model file names no subsystems; reactions are grouped by the subsystem or pathway that their identifiers have in BiGG, VMH, KEGG or MetaCyc, so a group may be only a fragment of its pathway.

reaction | equation | compartment | EC | gene rule | PMID
ALCD19y: Alcohol dehydrogenase  glycerol  NADP | D-Glyceraldehyde + H+ + NADPH <=> Glycerol + NADP+ | cytosol | 1.1.1.2, 1.1.1.21, 1.1.1.372, 1.1.1.72 | NODE_4_length_189381_cov_22_077283_122 or NODE_5_length_188628_cov_32_334965_6 | -
DHAK: Dihydroxyacetone kinase | ATP + Dihydroxyacetone => ADP + Dihydroxyacetone phosphate + H+ | cytosol | 2.7.1.29 | NODE_26_length_72326_cov_17_793603_32 or NODE_34_length_53892_cov_24_801747_4 | -
GLYALDDr: D-Glyceraldehyde dehydrogenase | D-Glyceraldehyde + H2O + NAD+ => (R)-Glycerate + 2 H+ + NADH | cytosol | 1.2.1.3 | NODE_8_length_149207_cov_28_967458_42 | -

Genes: NODE_4_length_189381_cov_22_077283_122, NODE_5_length_188628_cov_32_334965_6, NODE_26_length_72326_cov_17_793603_32, NODE_34_length_53892_cov_24_801747_4, NODE_8_length_149207_cov_28_967458_42